Gut microbiome atlas model msp_0207: Alanine, aspartate and glutamate metabolism
Organism: [Roseburia] sp. CAG:380 (metagenomic species pangenome msp_0207)
13 reactions.
The model file names no subsystems; reactions are grouped by the subsystem or pathway that their identifiers have in BiGG, VMH, KEGG or MetaCyc, so a group may be only a fragment of its pathway.

reaction | equation | compartment | EC | gene rule | PMID
2-Oxoglutaramate amidohydrolase | H2O + 2-Oxoglutaramate → NH3 + 2-Oxoglutarate | cytosol | 3.5.1.3 | - | -
L-Glutamate:NADP+ oxidoreductase (transaminating) | NADPH + 2-Oxoglutarate + L-Glutamine + H+ → NADP + 2 L-Glutamate | cytosol | 1.4.1.13 | - | -
L-Glutamate:ammonia ligase (ADP-forming) | ATP + NH3 + L-Glutamate → ADP + Phosphate + L-Glutamine + H+ | cytosol | 6.3.1.2 | - | -
L-Glutamine amidohydrolase | H2O + L-Glutamine → NH3 + L-Glutamate | cytosol | 3.5.1.2, 3.5.1.38, 6.3.5.5 | - | -
L-Aspartate:2-oxoglutarate aminotransferase | 2-Oxoglutarate + L-Aspartate ⇌ L-Glutamate + Oxaloacetate | cytosol | 2.6.1.1 | - | -
4-Aminobutanoate:2-oxoglutarate aminotransferase | 2-Oxoglutarate + GABA ⇌ L-Glutamate + 4-Oxobutanoate | cytosol | 2.6.1.19 | - | -
L-Glutamine:D-fructose-6-phosphate aminotransferase (hexose | L-Glutamine + D-fructose-6-phosphate → L-Glutamate + D-Glucosamine phosphate | cytosol | 2.6.1.16 | - | -
L-Glutamate:NADP+ oxidoreductase (deaminating) | NADPH + NH3 + 2-Oxoglutarate + H+ → H2O + NADP + L-Glutamate | cytosol | 1.4.1.3, 1.4.1.4 | - | -
2-Oxosuccinamate amidohydrolase | H2O + 2-Oxosuccinamate → NH3 + Oxaloacetate | cytosol | 3.5.1.3 | - | -
L-Aspartic acid:oxygen oxidoreductase (deaminating) | H2O + O2 + L-Aspartate → NH3 + H2O2 + Oxaloacetate | cytosol | 1.4.3.2, 1.4.3.16 | - | -
L-Alanine:glyoxylate aminotransferase | L-Alanine + Glyoxalate ⇌ Pyruvate + Glycine | cytosol | 2.6.1.44 | - | -
L-Citrulline:L-aspartate ligase (AMP-forming) | ATP + L-Aspartate + Citrulline ⇌ PPi + AMP + L-Argininosuccinate | cytosol | 6.3.4.5 | - | -
N-(L-Argininosuccinate) arginie-lyase | L-Argininosuccinate → L-Arginine + Fumarate | cytosol | 4.3.2.1 | - | -